Thiamine metabolism in Escherichia coli P0298942 7
Subsystem of AGORA2 Escherichia coli P0298942 7, a genome-scale metabolic model of Escherichia coli P0298942 7, version 2.01. It holds 14 reactions and 14 genes.

- 5-amino-1-(5-phospho-D-ribosyl)imidazole + Water → 4-Amino-5-hydroxymethyl-2-methylpyrimidine + glycolaldehyde + 0.5 O2 + hydrogenphosphate in the cytosol. 4-amino-5-hydroxymethyl-2-methylpyrimidine synthetase, encoded by ECP02989427_RS21350.
- 4-Amino-5-hydroxymethyl-2-methylpyrimidine + ATP → 4-Amino-2-methyl-5-phosphomethylpyrimidine + ADP + proton in the cytosol. hydroxymethylpyrimidine kinase (ATP) (EC 2.7.1.49), encoded by ECP02989427_RS11390.
- 4-Amino-2-methyl-5-phosphomethylpyrimidine + ATP → 2-Methyl-4-amino-5-hydroxymethylpyrimidine diphosphate + ADP in the cytosol. phosphomethylpyrimidine kinase (EC 2.7.4.7), encoded by 1116144.3.2253_18.peg.
- 2-Methyl-4-amino-5-hydroxymethylpyrimidine diphosphate + 4-Methyl-5-(2-phosphoethyl)-thiazole + proton → Diphosphate + Thiamin monophosphate in the cytosol. thiamine-phosphate diphosphorylase (EC 2.5.1.3), encoded by ECP02989427_RS21345.
- Water + Thiamin monophosphate → hydrogenphosphate + Thiamin in the cytosol. Thiamin Phosphatase (EC 3.1.3.1, 3.1.3.100, 3.1.3.2), no gene assigned.
- ATP + Thiamin → ADP + proton + Thiamin monophosphate in the cytosol. thiamine kinase (EC 2.7.1.89), encoded by ECP02989427_RS06065.
- ATP + Thiamin monophosphate → ADP + Thiamine diphosphate in the cytosol. thiamine-phosphate kinase (EC 2.7.4.16), encoded by ECP02989427_RS02085.
- 2-Methyl-4-amino-5-hydroxymethylpyrimidine diphosphate + 4-Methyl-5-[2-(phosphonooxy)ethyl]-1,3-thiazole-2-carboxylate + 2 proton ⇌ Carbon dioxide + Diphosphate + Thiamin monophosphate in the cytosol. Thiamine-phosphate diphosphorylase, encoded by 1116144.3.4233_5.peg.
- 5-amino-1-(5-phospho-D-ribosyl)imidazole + Water + Nicotinamide adenine dinucleotide → 4-Amino-2-methyl-5-phosphomethylpyrimidine + 2 Formate + 3 proton + Nicotinamide adenine dinucleotide - reduced in the cytosol. 4-amino-2-methyl-5-phosphomethylpyrimidine synthetase, no gene assigned.
- 5-amino-1-(5-phospho-D-ribosyl)imidazole + S-Adenosyl-L-methionine → 4-Amino-2-methyl-5-phosphomethylpyrimidine + carbon monoxide + 5-Deoxyadenosine + Formate + 2 proton + L-methionine in the cytosol. 4-amino-2-methyl-5-phosphomethylpyrimidine synthetase, encoded by 1116144.3.4234_16.peg.
- 4-Methyl-5-(2-hydroxyethyl)-thiazole + ATP → 4-Methyl-5-(2-phosphoethyl)-thiazole + ADP + proton in the cytosol. hydroxyethylthiazole kinase (EC 2.7.1.50), encoded by ECP02989427_RS11395.
- Adenylyl-[ThiS protein] + S-sulfanylcysteine-[IscS protein] + Nicotinamide adenine dinucleotide phosphate - reduced ⇌ AMP + HS-[IscS protein] + Nicotinamide adenine dinucleotide phosphate + Thiocarboxy-[ThiS protein] in the cytosol. tRNA uracil 4-sulfurtransferase, encoded by 1116144.3.433_21.peg.
- 1-deoxy-D-xylulose 5-phosphate + Iminoglycine + Thiocarboxy-[ThiS protein] ⇌ 2-[(2R,5Z)-2-Carboxy-4-methylthiazol-5(2H)-ylidene]ethyl phosphate + 2 Water + proton + [ThiS protein] in the cytosol. Thiazole synthase, encoded by 1116144.3.4230.peg.
- ATP + L-cysteine + 1-deoxy-D-xylulose 5-phosphate + L-tyrosine → 4-Hydroxy-benzyl alcohol + 4-Methyl-5-(2-phosphoethyl)-thiazole + L-alanine + AMP + Carbon dioxide + Water + proton + Diphosphate in the cytosol. thiazole phosphate synthesis, encoded by ECP02989427_RS21335 and unknown gene and ECP02989427_RS21340 and unknown genes and ECP02989427_RS21330.